AGORA2 Bacillus subtilis subsp subtilis str BSP1: Pentose and glucuronate interconversions
Organism: Bacillus subtilis subsp subtilis str BSP1
14 reactions and 13 genes.

reaction | equation | compartment | EC | gene rule | PMID
2,5-dioxopentanoate:NADP+ 5-oxidoreductase | 2,5-Dioxopentanoate + H2O + NADP+ ⇌ 2-Oxoglutarate + 2 H+ + NADPH | cytosol | 1.2.1.3, 1.2.1.26 | A7A1_RS19330 | -
L-arabinitol:NADP oxidoreductase | L-arabinitol + NADP+ ⇌ L-arabinose + H+ + NADPH | cytosol | 1.1.1.21 | A7A1_RS06415 or A7A1_RS04030 | -
L-arabinose isomerase | L-arabinose ⇌ L-Ribulose | cytosol | 5.3.1.4 | A7A1_RS06535 | -
altronate hydrolase | D-Altronate → 2-Dehydro-3-deoxy-D-gluconate + H2O | cytosol | 4.2.1.7 | A7A1_RS14110 | -
2-dehydro-3-deoxygluconokinase | 2-Dehydro-3-deoxy-D-gluconate + ATP → 2-Dehydro-3-deoxy-D-gluconate 6-phosphate + ADP + H+ | cytosol | 2.7.1.178, 2.7.1.45 | A7A1_RS09860 | -
glucuronate isomerase (D-glucuronate) | D-glucuronate ⇌ D-Fructuronate | cytosol | 5.3.1.12 | A7A1_RS14155 | -
Mannonate oxidoreductase | D-Mannonate + NAD+ ⇌ D-Fructuronate + H+ + NADH | cytosol | 1.1.1.57 | A7A1_RS14130 | -
glucuronate isomerase (D-galacturonate) | D-Galacturonate ⇌ D-Tagaturonate | cytosol | 5.3.1.12 | A7A1_RS14155 | -
tagaturonate reductase | D-Altronate + NAD+ ⇌ H+ + NADH + D-Tagaturonate | cytosol | 1.1.1.58 | A7A1_RS14115 | -
D-mannonate hydrolyase | D-Mannonate → 2-Dehydro-3-deoxy-D-gluconate + H2O | cytosol | 4.2.1.8 | A7A1_RS14135 | -
L-ribulose-phosphate 4-epimerase | L-Ribulose 5-phosphate ⇌ D-xylulose 5-phosphate(2-) | cytosol | 5.1.3.4 | A7A1_RS06545 | -
Rhamnulokinase | ATP + L-xylulose ⇌ ADP + H+ + L-Xylulose 1-phosphate | cytosol | 2.7.1.5 | A7A1_RS05200 | -
UDPglucoseNAD+ oxidoreductase | H2O + 2 NAD+ + UDPglucose ⇌ 3 H+ + 2 NADH + UDP-D-glucuronate | cytosol | 1.1.1.22 | - | -
xylose isomerase | aldehydo-D-xylose ⇌ D-xylulose | cytosol | 5.3.1.5 | A7A1_RS11345 | -